Energy Production and Conversion in an organism or community that the file does not name
Subsystem of SRR9220484.asm1 (Gibbons-Lab/2021_microbiome_course_data), a genome-scale metabolic model of an organism or community that the file does not name. It holds 11 reactions and 9 genes.
The model file names no subsystems; reactions are grouped by the subsystem or pathway that their identifiers have in BiGG, VMH, KEGG or MetaCyc, so a group may be only a fragment of its pathway.

- H2O + Salicin 6-phosphate <-> 2-(Hydroxymethyl)phenol + Beta D glucose 6 phosphate in the cytosol. Salicin 6-phosphate glucohydrolase, encoded by k141_53_65.
- Acetyl phosphate + H2O -> Acetate + H+ + Phosphate in the cytosol. Acylphosphatase (2), encoded by k141_28_67.
- Acetate + ATP + CoA -> Acetyl-CoA + AMP + Diphosphate in the cytosol. Acetyl-CoA synthetase, encoded by k141_113_69.
- Isocitrate + NADP+ <-> H+ + NADPH + Oxalosuccinate in the cytosol. Isocitrate:NADP+ oxidoreductase (decarboxylating), encoded by k141_137_89.
- H+ + Oxalosuccinate -> 2-Oxoglutarate + CO2 in the cytosol. Oxalosuccinate carboxy-lyase (2-oxoglutarate-forming), encoded by k141_137_89.
- L-Lactate + Menaquinone 7 -> Menaquinol 7 + Pyruvate in the cytosol. Lactate-quinone oxidoreductase, encoded by k141_128_160.
- H2O + Menaquinone 7 + Pyruvate -> Acetate + CO2 + Menaquinol 7 in the cytosol. Pyruvate:menaquinone oxidoreductase, encoded by k141_74_60.
- L-Malate + Menaquinone 7 -> Menaquinol 7 + Oxaloacetate in the cytosol. Malate dehydrogenase (menaquinone 7 as acceptor), encoded by k141_128_160.
- ATP + Sedoheptulose 7-phosphate -> ADP + Sedoheptulose 1,7-bisphosphate + H+ in the cytosol. Phosphofructokinase (s7p), encoded by k141_115_68.
- Glyceraldehyde 3-phosphate + NAD+ + Phosphate -> 3-Phospho-D-glyceroyl phosphate + NADH + H+ in the cytosol. Glyceraldehyde-3-phosphate dehydrogenase, encoded by k141_155_11.
- 3-Phospho-D-glyceroyl phosphate + NADPH + H+ -> Glyceraldehyde 3-phosphate + NADP+ + Phosphate in the cytosol. Glyceraldehyde-3-phosphate dehydrogenase (NADP), encoded by k141_53_88.